Galactose metabolism in Corynebacterium fournieri
Subsystem of 1852390.3 (emmamglass/ProbioticsAndWomensHealth), a genome-scale metabolic model of Corynebacterium fournieri. It holds 7 reactions and 9 genes.
The model file names no subsystems; reactions are grouped by the subsystem or pathway that their identifiers have in BiGG, VMH, KEGG or MetaCyc, so a group may be only a fragment of its pathway.
Gene identifiers with a prefix, such as cuv:CUREI_01170, appear to be sequence matches in KEGG and can belong to other species.

reaction | equation | compartment | EC | gene rule | PMID
rxn38829_c: 4-epimerase | UDP-glucose ⇌ UDP-galactose | cytosol | 5.1.3.2 | cuv:CUREI_01170 or bju:BJ6T_37830 or cuv:CUREI_07015 or cfk:CFRA_01355 | -
rxn00358_c: UDP-D-galactopyranose furanomutase | UDP-galactose ⇌ UDP-D-galacto-1,4-furanose | cytosol | 5.4.99.9 | cuv:CUREI_10530 | -
rxn00701_c: UDPglucose:alpha-D-galactose-1-phosphate uridylyltransferase | D-Galactose 1-phosphate + UDP-glucose ⇌ UDP-galactose + Glucose-1-phosphate | cytosol | 2.7.7.12 | sva:SVA_2957 | -
rxn33087_c: ATP:D-tagatose-6-phosphate 1-phosphotransferase | D-Tagatose 6-phosphate + ATP ⇌ D-Tagatose 1,6-biphosphate + ADP + H+ | cytosol | 2.7.1.11, 2.7.1.144, 2.7.1.56 | cuv:CUREI_05235 | -
rxn33488_c: Sucrose Alpha-Glucohydrolase | H2O + Sucrose ⇌ D-Fructose + ALPHA-D-GLUCOSE | cytosol | 3.2.1.10, 3.2.1.20, 3.2.1.26 | dco:SAMEA4475696_1400 or cuv:CUREI_04730 | -
rxn33560_c: Stachyose Fructohydrolase | Stachyose + H2O ⇌ Manninotriose + D-Fructose | cytosol | 3.2.1.26 | cuv:CUREI_04730 | -
rxn31954_c: Raffinose Fructohydrolase | Melitose + H2O ⇌ Melibiose + D-Fructose | cytosol | 3.2.1.26 | cuv:CUREI_04730 | -

Genes: cuv:CUREI_01170, bju:BJ6T_37830, cuv:CUREI_07015, cfk:CFRA_01355, cuv:CUREI_05235, cuv:CUREI_10530, dco:SAMEA4475696_1400, cuv:CUREI_04730, sva:SVA_2957